Glycerophospholipid metabolism in Aliarcobacter butzleri RM4018
Subsystem of 367737.6 (emmamglass/PATHGENN), a genome-scale metabolic model of Aliarcobacter butzleri RM4018. It holds 14 reactions and 11 genes.
The model file names no subsystems; reactions are grouped by the subsystem or pathway that their identifiers have in BiGG, VMH, KEGG or MetaCyc, so a group may be only a fragment of its pathway.
Gene identifiers with a prefix, such as abu:Abu_2192, appear to be sequence matches in KEGG and can belong to other species.

1. Phsophatidyl-L-serine carboxy-lyase (rxn06090_c), EC 4.1.1.65
   H+ + ps_BS <-> Phosphatidylethanolamine + CO2  (cytosol)
   Genes: abu:Abu_2192 or lbl:LBL_1850

2. Phosphatidylethanolamine 2-acylhydrolase (rxn06088_c), EC 3.1.1.4
   H2O + Phosphatidylethanolamine <-> L-2-Lysophosphatidylethanolamine + Carboxylic acid + H+  (cytosol)
   Genes: abu:Abu_0861

3. Phosphatidylserine 1-acylhydrolase (rxn06562_c), EC 3.1.1.32
   H2O + ps_BS <-> 2-Acyl-sn-glycero-3-phosphoserine + Carboxylic acid + H+  (cytosol)
   Genes: abu:Abu_0861

4. Phosphatidylethanolamine 1-acylhydrolase (rxn06089_c), EC 3.1.1.32
   H2O + Phosphatidylethanolamine <-> L-1-Lysophosphatidylethanolamine + Carboxylic acid + H+  (cytosol)
   Genes: abu:Abu_0861

5. Phosphatidylethanolamine phosphatidohydrolase (rxn06086_c), EC 3.1.4.4
   H2O + Phosphatidylethanolamine <-> H+ + Aminoethanol + 1,2-diacyl-sn-glycerol 3-phosphate  (cytosol)
   Genes: dao:Desac_1349

6. CTP:phosphatidate cytidyltransferase (rxn06043_c), EC 2.7.7.41
   CTP + 1,2-diacyl-sn-glycerol 3-phosphate <-> PPi + CDP-diacylglycerol  (cytosol)
   Genes: abu:Abu_0160 or abu:Abu_0191

7. CDPdiacylglycerol:sn-glycerol-3-phosphate 3-phosphatidyltransferase (rxn06045_c), EC 2.7.8.5
   Glycerol-3-phosphate + CDP-diacylglycerol <-> Phosphatidylglycerophosphate + CMP + H+  (cytosol)
   Genes: ret:RHE_PB00101 or abu:Abu_0872

8. Phosphatidylglycerophosphate phosphohydrolase (rxn06080_c), EC 3.1.3.27
   H2O + Phosphatidylglycerophosphate <-> Phosphate + Phosphatidylglycerol  (cytosol)
   Genes: abu:Abu_0128

9. Phosphatidylcholine phosphatidohydrolase (rxn05963_c), EC 3.1.4.4
   H2O + Lecithin <-> Choline + H+ + 1,2-diacyl-sn-glycerol 3-phosphate  (cytosol)
   Genes: dao:Desac_1349

10. 1.1.1.8-RXN (rxn37873_c), EC 1.1.1.94
   NAD + Glycerol-3-phosphate <-> NADH + H+ + Glycerone-phosphate  (cytosol)
   Genes: abu:Abu_0029

11. Glycerol-3-Phosphate Dehydrogenase (Nad(P)+)-(Nadp) (rxn31786_c), EC 1.1.1.94
   NADP + Glycerol-3-phosphate <-> NADPH + H+ + Glycerone-phosphate  (cytosol)
   Genes: abu:Abu_0029

12. RXN-6841 (rxn28327_c), EC 1.1.5.3, 1.1.99.5
   FAD + Glycerol-3-phosphate <-> Glycerone-phosphate + FADH2  (cytosol)
   Genes: crs:FQB35_11585

13. Phosphatidylcholine 2-acylhydrolase (rxn15169_c), EC 3.1.1.4
   Lecithin + H2O <-> 2-Lysolecithin + Fatty acid + H+  (cytosol)
   Genes: abu:Abu_0861

14. Phosphatidylcholine 1-acylhydrolase (rxn15170_c), EC 3.1.1.32
   H2O + Lecithin <-> 3-Lysolecithin + H+ + Fatty acid  (cytosol)
   Genes: abu:Abu_0861

Genes: abu:Abu_0160, abu:Abu_0191, ret:RHE_PB00101, abu:Abu_0872, abu:Abu_2192, lbl:LBL_1850, abu:Abu_0029, crs:FQB35_11585, abu:Abu_0128, abu:Abu_0861, dao:Desac_1349